One subsystem of Path2Models BMID000000141968, a genome-scale metabolic model of Rahnella aquatilis HX2: 4 reactions and 6 genes.
The model assigns no subsystems; reactions are grouped by the KEGG pathway of their KEGG reaction, so a group may be only a fragment of its pathway. Arrows are two-way because the pipeline did not curate directions.

1. Glutathione: 15-HPETE oxidoreductase, EC 1.11.1.9
   15(S)-HPETE(1-) + 2 glutathione ⇌ glutathione disulfide(2-) + H2O + 15(S)-HETE(1-)  (intracellular)
   Genes: Q7S_07970 or Q7S_14250
   KEGG R07035

2. Glutathione: 5-HPETE oxidoreductase, EC 1.11.1.9
   2 glutathione + 5(S)-HPTE ⇌ glutathione disulfide(2-) + H2O + 5-hydroxy-6E,8Z,11Z,14Z-icosatetraenoate  (intracellular)
   Genes: Q7S_07970 or Q7S_14250
   KEGG R07034

3. Phosphatidylcholine 2-acylhydrolase, EC 3.1.1.4
   arachidonate + 1-acylglycerophosphocholine ⇌ a 1,2-diacyl-sn-glycero-3-phosphocholine + H2O  (intracellular)
   Genes: Q7S_21530
   KEGG R01317

4. (5-Glutamyl)-peptide:amino-acid 5-glutamyltransferase, EC 2.3.2.2
   H(+) + an L-amino acid + leukotriene C4 ⇌ 5-L-glutamyl amino acid + leukotriene D4  (intracellular)
   Genes: Q7S_04405 or Q7S_12195 or Q7S_17060
   KEGG R03867

Subsystem: Arachidonic acid metabolism